panAsp_v3 (panAsp-GEM): Mannose/Mannitol, Fructose and Sorbose/Sorbitol metabolism
Organism: Aspergillus
16 reactions and 21 genes.

- NADH + L-sorbose -> NAD(+) + D-sorbitol in the cytoplasm. D-Sorbitol dehydrogenase (acceptor) (EC 1.1.99.21), encoded by cluster_6140.
- D-mannitol 1-phosphate + NAD(+) <-> beta-D-fructofuranose 6-phosphate + NADH in the cytoplasm. Mannitol-1-phosphate dehydrogenase (EC 1.1.1.17), encoded by cluster_10915.
- D-mannose 6-phosphate <-> beta-D-fructofuranose 6-phosphate in the cytoplasm. Mannose-6-phosphate isomerase (EC 5.3.1.8), encoded by cluster_3802 or cluster_5287 or cluster_6166.
- ATP + beta-D-fructofuranose 6-phosphate -> ADP + D-fructose 2,6-bisphosphate in the cytoplasm. 6-phosphofructo-2-kinase (EC 2.7.1.105), encoded by cluster_2804 or cluster_916.
- D-fructose 2,6-bisphosphate + H2O -> beta-D-fructofuranose 6-phosphate + phosphate in the cytoplasm. Fructose-2,6-bisphosphatase (EC 3.1.3.46), encoded by cluster_143.
- D-mannitol + NAD(+) <-> D-fructose + NADH in the cytoplasm. D-mannonate oxidoreductase (EC 1.1.1.67), encoded by cluster_8201.
- ATP + D-fructose -> ADP + beta-D-fructofuranose 6-phosphate in the cytoplasm. Hexokinase (EC 2.7.1.1), encoded by cluster_2990 or cluster_3368 or cluster_3971 or cluster_5714 or cluster_7071.
- NAD(+) + D-sorbitol -> D-fructose + NADH in the cytoplasm. Sorbitol dehydrogenase (EC 1.1.1.14), encoded by cluster_1823 or cluster_5806.
- H2O + D-mannitol 1-phosphate -> D-mannitol + phosphate in the cytoplasm. Mannitol-1-phosphatase (EC 3.1.3.22), no gene assigned.
- D-mannose 1-phosphate <-> D-mannose 6-phosphate in the cytoplasm. Phosphomannomutase (EC 5.4.2.8), encoded by cluster_9792.
- GTP + D-mannose 1-phosphate -> GDP-mannose + diphosphate in the cytoplasm. Mannose-1-phosphate guanylyltransferase (EC 2.7.7.13), encoded by cluster_8828.
- GDP + D-mannose 1-phosphate <-> GDP-mannose + phosphate in the cytoplasm. GDP-mannose pyrophosphorylase (EC 2.7.7.22), encoded by cluster_1637.
- GDP-mannose -> GDP + mannans in the cytoplasm. UDP-glucose glycoprotein glucosyltransferase (EC 2.4.1.-), encoded by cluster_767.
- GDP-mannose -> 1,4-beta-D-mannan + GDP in the cytoplasm. UDP-glucose glycoprotein glucosyltransferase (EC 2.4.1.-), encoded by cluster_767.
- 1,4-beta-D-mannan -> D-mannose in the cytoplasm. Endo-1,4-beta-mannosidase (EC 3.2.1.78), encoded by cluster_6104.
- ATP + D-mannose -> ADP + D-mannose 6-phosphate in the cytoplasm. Hexokinase (EC 2.7.1.1), encoded by cluster_2990 or cluster_3368 or cluster_3971 or cluster_5714 or cluster_7071.